AGORA2 Enterococcus faecalis TX0309A: Flavonoid, isoflavonoid, and polyphenol metabolism
Organism: Enterococcus faecalis TX0309A
18 reactions and 19 genes.

1. S-Adenosyl-L-methionine:zymosterol C-methyltransferase
   S-Adenosyl-L-methionine + zymosterol <-> S-Adenosyl-L-homocysteine + Fecosterol + proton  (cytosol)
   Genes: WP_002357569.1 or HMPREF9506_RS16015

2. S-Adenosyl-L-methionine: Cycloartenol Methyltransferase
   S-Adenosyl-L-methionine + Cycloartenol <-> 24-Methylenecycloartanol + S-Adenosyl-L-homocysteine + proton  (cytosol)
   Genes: HMPREF9506_RS16015 or WP_002357569.1

3. S-adenosyl-L-methionine:16-methoxy-2,3-dihydro-3-hydroxytabersonine N-methyltransferase
   16-Methoxy-2,3-dihydro-3-hydroxytabersonine + S-Adenosyl-L-methionine <-> S-Adenosyl-L-homocysteine + Deacetoxyvindoline + proton  (cytosol)
   Genes: HMPREF9506_RS14625 or WP_002287874.1

4. S-Adenosyl-L-methionine:5,7,4-trihydroxyflavone 4-O-methyltransferase
   S-Adenosyl-L-methionine + Apigenin <-> Acacetin + S-Adenosyl-L-homocysteine + proton  (cytosol)
   Genes: HMPREF9506_RS08265 or WP_010706799.1

5. Deoxylimonate A-ring-lactonohydrolase
   Deoxylimonate + Water <-> Deoxylimononic acid D-ring-lactone + proton  (cytosol)
   Genes: HMPREF9506_RS08730

6. hydroxycinnamoyl-CoA:anthocyanidin 3,5-diglucoside 5-O-glucoside-6-O-hydroxycinnamoyltransferase
   Caffeoyl-CoA + Pelargonidin 3,5-di-beta-D-glucoside <-> Coenzyme A + proton + Pelargonidin 3-glucoside 5-caffeoylglucoside  (cytosol)
   Genes: HMPREF9506_RS08905

7. hydroxycinnamoyl-CoA:anthocyanidin 3,5-diglucoside 5-O-glucoside-6-O-hydroxycinnamoyltransferase
   Caffeoyl-CoA + Delphinidin 3,5-diglucoside <-> Coenzyme A + Delphinidin 3-glucoside 5-caffoyl-glucoside + proton  (cytosol)
   Genes: HMPREF9506_RS08905

8. hydroxycinnamoyl-CoA:anthocyanidin 3,5-diglucoside 5-O-glucoside-6-O-hydroxycinnamoyltransferase
   4-coumaroyl-CoA(4-) + Pelargonidin 3,5-di-beta-D-glucoside <-> Pelargonidin 3-O-beta-D-glucoside 5-O-(6-coumaroyl-beta-D-glucoside) + Coenzyme A  (cytosol)
   Genes: HMPREF9506_RS08905

9. hydroxycinnamoyl-CoA:anthocyanidin 3,5-diglucoside 5-O-glucoside-6-O-hydroxycinnamoyltransferase
   4-coumaroyl-CoA(4-) + Delphinidin 3,5-diglucoside <-> Delphinidin 3-O-beta-D-glucoside 5-O-(6-coumaroyl-beta-D-glucoside) + Coenzyme A  (cytosol)
   Genes: HMPREF9506_RS08905

10. hydroxycinnamoyl-CoA:anthocyanidin 3,5-diglucoside 5-O-glucoside-6-O-hydroxycinnamoyltransferase
   Caffeoyl-CoA + Cyanin <-> Cyanidin 3-glucoside 5-caffeoylglucoside + Coenzyme A + proton  (cytosol)
   Genes: HMPREF9506_RS08905

11. hydroxycinnamoyl-CoA:anthocyanidin 3,5-diglucoside 5-O-glucoside-6-O-hydroxycinnamoyltransferase
   4-coumaroyl-CoA(4-) + Cyanin <-> Cyanidin 3-O-beta-D-glucoside 5-O-(6-coumaroyl-beta-D-glucoside) + Coenzyme A  (cytosol)
   Genes: HMPREF9506_RS08905

12. (R)-mandelate:NAD+ 2-oxidoreductase
   Nicotinamide adenine dinucleotide + (R)-Mandelate <-> Benzoylformate + proton + Nicotinamide adenine dinucleotide - reduced  (cytosol)
   Genes: WP_002381968.1 or HMPREF9506_RS17960

13. (R)-(+)-Citronellal:NAD+ Oxidoreductase
   Water + Nicotinamide adenine dinucleotide + (R)-(+)-Citronellal <-> Citronellate + 2 proton + Nicotinamide adenine dinucleotide - reduced  (cytosol)
   Genes: WP_002381968.1 or HMPREF9506_RS17960

14. (S)-(-)-Citronellal:NAD+ Oxidoreductase
   Water + Nicotinamide adenine dinucleotide + (S)-3,7-Dimethyloct-6-enal <-> Citronellate + 2 proton + Nicotinamide adenine dinucleotide - reduced  (cytosol)
   Genes: HMPREF9506_RS17960 or WP_002381968.1

15. thiomorpholine-3-carboxylate:NADP+ 5,6-oxidoreductase
   Nicotinamide adenine dinucleotide phosphate + Thiomorpholine 3-carboxylate <-> 3,4-Dehydrothiomorpholine-3-carboxylate + proton + Nicotinamide adenine dinucleotide phosphate - reduced  (cytosol)
   Genes: WP_002360528.1 or WP_002357432.1

16. thiomorpholine-3-carboxylate:NAD+ 5,6-oxidoreductase
   Nicotinamide adenine dinucleotide + Thiomorpholine 3-carboxylate <-> 3,4-Dehydrothiomorpholine-3-carboxylate + proton + Nicotinamide adenine dinucleotide - reduced  (cytosol)
   Genes: WP_002360528.1 or WP_002357432.1

17. violaxanthin-neoxanthin isomerase (epoxide-opening)
   Violaxanthin <-> Neoxanthin  (cytosol)
   Genes: WP_002399538.1 or WP_002359733.1 or WP_002355185.1 or HMPREF9506_RS08305 or WP_002359138.1 or WP_002380883.1 or WP_002362550.1

18. violaxanthin-neoxanthin isomerase (epoxide-opening)
   9-cis-Neoxanthin <-> 9-cis-Violaxanthin  (cytosol)
   Genes: WP_002380883.1 or WP_002362550.1 or WP_002399538.1 or WP_002359733.1 or WP_002355185.1 or WP_002359138.1 or HMPREF9506_RS08305

Genes: WP_002357569.1, HMPREF9506_RS16015, HMPREF9506_RS08730, HMPREF9506_RS08905, HMPREF9506_RS14625, WP_002287874.1, WP_002381968.1, HMPREF9506_RS17960, HMPREF9506_RS08265, WP_010706799.1, WP_002360528.1, WP_002357432.1, WP_002399538.1, WP_002359733.1, WP_002355185.1, HMPREF9506_RS08305, WP_002359138.1, WP_002380883.1, WP_002362550.1